Lipopolysaccharide Biosynthesis / Recycling in an organism or community that the file does not name
Subsystem of iGC535_Chlorobenzene (cristalzucsd/Nitrosomonaseuropaea), a genome-scale metabolic model of an organism or community that the file does not name. It holds 4 reactions and 2 genes.
The model file names no subsystems; reactions are grouped by the subsystem or pathway that their identifiers have in BiGG, VMH, KEGG or MetaCyc, so a group may be only a fragment of its pathway.

1. 3-hydroxybenzoyl-CoA thioesterase
   3-hydroxybenzoyl-CoA + H2O → 3-Hydroxybenzoate + Coenzyme A  (cytosol)
   Genes: ALW85_RS04355

2. Core oligosaccharide lipid A transport via ABC system (periplasm)
   ATP [cytosol] + Core oligosaccharide lipid A [cytosol] + H2O [cytosol] → ADP [cytosol] + Core oligosaccharide lipid A [periplasm] + H+ [cytosol] + Phosphate [cytosol]
   Genes: ALW85_RS12795

3. Lipid (cold) A transport via ABC system (periplasm)
   ATP [cytosol] + H2O [cytosol] + Cold adapted KDO(2)-lipid (A) [cytosol] → ADP [cytosol] + H+ [cytosol] + Cold adapted KDO(2)-lipid (A) [periplasm] + Phosphate [cytosol]
   Genes: ALW85_RS12795

4. Lipid A transport via ABC system (periplasm)
   ATP [cytosol] + H2O [cytosol] + KDO(2)-lipid (A) [cytosol] → ADP [cytosol] + H+ [cytosol] + KDO(2)-lipid (A) [periplasm] + Phosphate [cytosol]
   Genes: ALW85_RS12795